One subsystem of C_acetobutylicum (DriesClose/Validation-PaRMMoSaHN), a genome-scale metabolic model of an organism or community that the file does not name: 3 reactions and 3 genes.

1. 2-Aminomuconate semialdehyde:NAD+ 6-oxidoreductase, EC 1.2.1.32
   H2O + NAD + 2-Aminomuconate semialdehyde <=> 3 H+ + NADH + o-Aminomuconate  (cytosol)
   Genes: BCPNCO_18690

2. 2-aminomuconate aminohydrolase, EC 3.5.99.5
   H2O + H+ + o-Aminomuconate => NH3 + 4-Oxalocrotonate  (cytosol)
   Genes: BCPNCO_13700 or BCPNCO_15220

3. 2-hydroxy-5-methyl-cis,cis-muconic semialdehyde:NAD+ 6-oxidoreductase, EC 1.2.1.32
   H2O + NAD + 2-Hydroxy-5-methyl-cis,cis-muconic semialdehyde <=> 2 H+ + NADH + 2-Hydroxy-5-methyl-cis,cis-muconate  (cytosol)
   Genes: BCPNCO_18690

Subsystem: 2-aminophenol degradation